One subsystem of AGORA2 Staphylococcus aureus HIF003 B2N C, a genome-scale metabolic model of Staphylococcus aureus HIF003 B2N C, version 2.01: 67 reactions and 30 genes.

1. 2,3-Cyclic UMP 3-nucleotidohydrolase, EC 3.1.4.16
   2,3-cyclic UMP(1-) + H2O → 3-UMP(2-) + H+  (cytosol)
   Genes: SW1_RS15000 or SW1_RS06155

2. 2,3-Cyclic CMP 3-nucleotidohydrolase, EC 3.1.4.16
   2,3-Cyclic CMP + H2O → 3-cmp + H+  (cytosol)
   Genes: SW1_RS06155 or SW1_RS15000

3. 2,3-Cyclic AMP 3-nucleotidohydrolase, EC 3.1.4.16
   2,3-Cyclic AMP + H2O → 3-AMP(2-) + H+  (cytosol)
   Genes: SW1_RS15000 or SW1_RS06155

4. 2,3-Cyclic GMP 3-nucleotidohydrolase, EC 3.1.4.16
   2,3-Cyclic GMP + H2O → 3-GMP + H+  (cytosol)
   Genes: SW1_RS06155 or SW1_RS15000

5. Adenylate Kinase, EC 2.7.4.3
   AMP + ATP ⇌ 2 ADP  (cytosol)
   Genes: 1156998.3.1614_17.peg

6. adenylate kinase (Inorganic triphosphate), EC 2.7.4.3
   AMP + triphosphate(5-) ⇌ ADP + Diphosphate  (cytosol)
   Genes: SW1_RS12170

7. Adentylate Kinase (GTP), EC 2.7.4.10, 2.7.4.4
   AMP + GTP ⇌ ADP + GDP  (cytosol)
   Genes: 1156998.3.1614_17.peg

8. Adenylate Cyclase, EC 4.6.1.1
   ATP → 3,5-cyclic AMP(1-) + Diphosphate  (cytosol)
   Genes: SW1_RS06055 or SW1_RS06055

9. ADPribose Diphosphatase, EC 3.6.1.13
   ADPribose + H2O → AMP + 2 H+ + alpha-D-Ribose 5-phosphate  (cytosol)
   Genes: SW1_RS08535

10. 3, 5-Bisphosphate Nucleotidase, EC 3.1.3.7, 3.1.3.97
   H2O + adenosine 3,5-bismonophosphate(4-) → AMP + phosphate  (cytosol)

11. ATPcytidine 5-Phosphotransferase, EC 2.7.1.213, 2.7.1.48
   ATP + Cytidine → ADP + CMP + H+  (cytosol)
   Genes: SW1_RS09065

12. cytidine kinase (GTP), EC 2.7.1.213, 2.7.1.48
   Cytidine + GTP → CMP + GDP + H+  (cytosol)
   Genes: SW1_RS09065

13. Cytidylate Kinase (CMP), EC 2.7.4.14, 2.7.4.25
   ATP + CMP ⇌ ADP + CDP  (cytosol)
   Genes: SW1_RS08425

14. adenylate kinase (CTP)
   AMP + CTP ⇌ ADP + CDP  (cytosol)
   Genes: 1156998.3.1614_17.peg

15. Nucleoside-Diphosphate Kinase (ATP:CDP), EC 2.7.4.6
   ATP + CDP ⇌ ADP + CTP  (cytosol)
   Genes: SW1_RS08385

16. ribonucleoside-triphosphate reductase (CTP), EC 1.17.4.2
   CTP + Reduced thioredoxin → dCTP + H2O + Oxidized thioredoxin  (cytosol)
   Genes: SW1_RS14065

17. adenylate kinase (dCTP)
   AMP + dCTP ⇌ ADP + dCDP  (cytosol)
   Genes: 1156998.3.1614_17.peg

18. Cytidylate Kinase (dCMP), EC 2.7.4.13, 2.7.4.14, 2.7.4.25
   ATP + dCMP ⇌ ADP + dCDP  (cytosol)
   Genes: SW1_RS08425

19. Nucleoside-Diphosphate Kinase (ATP:dCDP), EC 2.7.4.6
   ATP + dCDP ⇌ ADP + dCTP  (cytosol)
   Genes: SW1_RS08385

20. Ribonucleoside-Diphosphate Reductase (CDP), EC 1.17.4.1
   CDP + Reduced thioredoxin → dCDP + H2O + Oxidized thioredoxin  (cytosol)
   Genes: SW1_RS05190 and SW1_RS05195 and SW1_RS05185

21. Deoxyuridine Kinase (ATP:Deoxyuridine), EC 2.7.1.145, 2.7.1.21
   ATP + Deoxyuridine → ADP + dUMP + H+  (cytosol)
   Genes: SW1_RS11595

22. Thymidylate Synthase, EC 2.1.1.45
   dUMP + 5,10-Methylenetetrahydrofolate → 7,8-Dihydrofolate + dTMP  (cytosol)
   Genes: 1156998.3.844_20.peg

23. DTMP Kinase, EC 2.7.4.12, 2.7.4.13, 2.7.4.9
   ATP + dTMP → ADP + dTDP  (cytosol)
   Genes: SW1_RS16515

24. adenylate kinase (dTTP)
   AMP + dTTP ⇌ ADP + dTDP  (cytosol)
   Genes: 1156998.3.1614_17.peg

25. Nucleoside-Diphosphate Kinase (ATP:dTDP), EC 2.7.4.6
   ATP + dTDP ⇌ ADP + dTTP  (cytosol)
   Genes: SW1_RS08385

26. Deoxyuridine Phosphorylase, EC 2.4.2.1, 2.4.2.2, 2.4.2.3, 2.4.2.4
   Deoxyuridine + phosphate ⇌ 2-Deoxy-D-ribose 1-phosphate + uracil  (cytosol)
   Genes: (SW1_RS11690 or SW1_RS14955) or SW1_RS11680

27. Inosine hydrolase, EC 3.2.2.8
   H2O + Inosine → Hypoxanthine + D-ribose  (cytosol)
   Genes: SW1_RS15435

28. Nucleoside-Diphosphate Kinase (ATP:GDP), EC 2.7.4.6
   ATP + GDP ⇌ ADP + GTP  (cytosol)
   Genes: SW1_RS08385

29. Nucleoside-Diphosphate Kinase (ATP:UDP), EC 2.7.4.6
   ATP + UDP ⇌ ADP + UTP  (cytosol)
   Genes: 1156998.3.886_16.peg

30. CTP Synthase (NH3), EC 6.3.4.2
   ATP + Ammonium + UTP → ADP + CTP + 2 H+ + phosphate  (cytosol)
   Genes: SW1_RS11635

31. UTPcytidine 5-phosphotransferase, EC 2.7.1.48
   Cytidine + UTP → CMP + H+ + UDP  (cytosol)
   Genes: SW1_RS09065

32. ribonucleoside-triphosphate reductase (UTP), EC 1.17.4.2
   Reduced thioredoxin + UTP → dUTP + H2O + Oxidized thioredoxin  (cytosol)
   Genes: SW1_RS14065

33. adenylate kinase (dUTP)
   AMP + dUTP ⇌ ADP + dUDP  (cytosol)
   Genes: 1156998.3.1614_17.peg

34. Nucleoside-Diphosphate Kinase (ATP:dUDP), EC 2.7.4.6
   ATP + dUDP ⇌ ADP + dUTP  (cytosol)
   Genes: SW1_RS08385

35. Uridine triphosphate:AMP phosphotransferase, EC 2.7.4.10
   AMP + UTP ⇌ ADP + UDP  (cytosol)
   Genes: 1156998.3.1614_17.peg

36. 5-Nucleotidase (AMP), EC 3.1.3.5
   AMP + H2O → Adenosine + phosphate  (cytosol)
   Genes: SW1_RS14670

37. Purine-Nucleoside Phosphorylase (Adenosine), EC 2.4.2.1
   Adenosine + phosphate ⇌ Adenine + alpha-D-Ribose 1-phosphate  (cytosol)
   Genes: SW1_RS11690 or SW1_RS14955

38. Purine-Nucleoside Phosphorylase (Xanthosine), EC 2.4.2.-, 2.4.2.1
   phosphate + xanthosine ⇌ alpha-D-Ribose 1-phosphate + Xanthine  (cytosol)
   Genes: SW1_RS14955 or SW1_RS11690

39. Ribonucleoside-Diphosphate Reductase (ADP), EC 1.17.4.1
   ADP + Reduced thioredoxin → dADP + H2O + Oxidized thioredoxin  (cytosol)
   Genes: SW1_RS05190 and SW1_RS05195 and SW1_RS05185

40. adenylate kinase (dATP)
   AMP + dATP ⇌ ADP + dADP  (cytosol)
   Genes: 1156998.3.1614_17.peg

41. guanylate kinase (GMPdATP), EC 2.7.4.8
   dATP + GMP ⇌ dADP + GDP  (cytosol)
   Genes: SW1_RS07070

42. Nucleoside-Diphosphate Kinase (ATP:dADP), EC 2.7.4.6
   ATP + dADP ⇌ ADP + dATP  (cytosol)
   Genes: SW1_RS08385

43. ATP:AMP Phosphotransferase Ec:2.7.4.11
   ATP + dAMP(2-) ⇌ ADP + dADP  (cytosol)
   Genes: SW1_RS12170

44. Ribonucleoside-Diphosphate Reductase (GDP), EC 1.17.4.1
   GDP + Reduced thioredoxin → dGDP + H2O + Oxidized thioredoxin  (cytosol)
   Genes: SW1_RS05195 and SW1_RS05185 and SW1_RS05190

45. adenylate kinase (dGTP)
   AMP + dGTP ⇌ ADP + dGDP  (cytosol)
   Genes: 1156998.3.1614_17.peg

46. Deoxyguanylate Kinase (dGMP:ATP), EC 2.7.4.12, 2.7.4.13, 2.7.4.8
   ATP + dGMP ⇌ ADP + dGDP  (cytosol)
   Genes: SW1_RS07070

47. Nucleoside-Diphosphate Kinase (ATP:dGDP), EC 2.7.4.6
   ATP + dGDP ⇌ ADP + dGTP  (cytosol)
   Genes: SW1_RS08385

48. Ribonucleoside-Diphosphate Reductase (UDP), EC 1.17.4.1
   Reduced thioredoxin + UDP → dUDP + H2O + Oxidized thioredoxin  (cytosol)
   Genes: SW1_RS05185 and SW1_RS05195 and SW1_RS05190

49. ribonucleoside-triphosphate reductase (ATP), EC 1.17.4.2
   ATP + Reduced thioredoxin → dATP + H2O + Oxidized thioredoxin  (cytosol)
   Genes: SW1_RS14065

50. ribonucleoside-triphosphate reductase (GTP), EC 1.17.4.2
   GTP + Reduced thioredoxin → dGTP + H2O + Oxidized thioredoxin  (cytosol)
   Genes: SW1_RS14065

51. Thymidine Kinase (ATP:Thymidine), EC 2.7.1.145, 2.7.1.21
   ATP + Thymidine → ADP + dTMP + H+  (cytosol)
   Genes: SW1_RS11595

52. uridylate kinase (UMP), EC 2.7.4.22
   ATP + UMP → ADP + UDP  (cytosol)

53. Adenylosuccinate Synthase, EC 6.3.4.4
   L-aspartate + GTP + IMP → N6-(1,2-Dicarboxyethyl)-AMP + GDP + 2 H+ + phosphate  (cytosol)
   Genes: 1156998.3.2120.peg

54. ITPcytidine 5-phosphotransferase, EC 2.7.4.14
   Cytidine + ITP(3-) → CMP + H+ + IDP(3-)  (cytosol)
   Genes: SW1_RS08425

55. Nucleoside-Diphosphate Kinase (ATP:IDP), EC 2.7.4.6
   ATP + IDP(3-) ⇌ ADP + ITP(3-)  (cytosol)
   Genes: SW1_RS08385

56. Deoxyadenosine Kinase, EC 2.7.1.145, 2.7.1.74, 2.7.1.76
   ATP + 2-deoxyadenosine → ADP + dAMP(2-) + H+  (cytosol)
   Genes: (SW1_RS04220 or SW1_RS04225) and (SW1_RS04220 or SW1_RS04225)

57. 5-Nucleotidase (dAMP), EC 3.1.3.5, 3.1.3.89
   dAMP(2-) + H2O → 2-deoxyadenosine + phosphate  (cytosol)
   Genes: SW1_RS14670

58. Guanylate Kinase (GMP:ATP), EC 2.7.4.8
   ATP + GMP ⇌ ADP + GDP  (cytosol)
   Genes: SW1_RS07070

59. GMP Reductase, EC 1.7.1.7
   GMP + 2 H+ + NADPH → IMP + NADP+ + Ammonium  (cytosol)
   Genes: 1156998.3.755.peg

60. IMP Dehydrogenase, EC 1.1.1.205
   H2O + IMP + NAD+ → H+ + NADH + Xanthosine 5-phosphate  (cytosol)
   Genes: 1156998.3.2448_21.peg

61. GMP Synthase, EC 6.3.5.2
   ATP + L-glutamine + H2O + Xanthosine 5-phosphate → AMP + L-glutamate + GMP + 2 H+ + Diphosphate  (cytosol)
   Genes: 1156998.3.2447_17.peg

62. 5-Nucleotidase (GMP), EC 3.1.3.5
   GMP + H2O → Guanosine + phosphate  (cytosol)
   Genes: SW1_RS14670

63. Guanosine ribohydrolase, EC 3.2.2.1
   Guanosine + H2O → Guanine + D-ribose  (cytosol)
   Genes: SW1_RS15435

64. 5-Nucleotidase (XMP), EC 3.1.3.5
   H2O + Xanthosine 5-phosphate → phosphate + xanthosine  (cytosol)
   Genes: SW1_RS14670

65. Xanthosine hydrolase, EC 3.2.2.8
   H2O + xanthosine → D-ribose + Xanthine  (cytosol)
   Genes: SW1_RS15435

66. 5-Nucleotidase (dGMP), EC 3.1.3.5, 3.1.3.89
   dGMP + H2O → Deoxyguanosine + phosphate  (cytosol)
   Genes: SW1_RS14670

67. ATP:Deoxyguanosine 5-Phosphotransferase, EC 2.7.1.113
   ATP + Deoxyguanosine → ADP + dGMP + H+  (cytosol)
   Genes: (SW1_RS04220 or SW1_RS04225) and (SW1_RS04225 or SW1_RS04220)

Subsystem: Nucleotide interconversion